One subsystem of Gut microbiome atlas model msp_0655, a genome-scale metabolic model of [Ruminococcus] sp. 2789STDY5608817 / [Eubacterium] sp. 2789STDY5834872 (metagenomic species pangenome msp_0655): 6 reactions.
The model file names no subsystems; reactions are grouped by the subsystem or pathway that their identifiers have in BiGG, VMH, KEGG or MetaCyc, so a group may be only a fragment of its pathway.

1. 5-Dehydro-4-deoxy-D-glucarate tartronate-semialdehyde-lyase, EC 4.1.2.20
   5-Dehydro-4-deoxy-D-glucarate <=> Pyruvate + Tartronate semialdehyde  (cytosol)

2. rxn02346, EC 4.1.2.20
   Pyruvate + Tartronate semialdehyde <=> 2-Dehydro-3-deoxy-D-glucarate  (cytosol)

3. D-Glucuronolactone:NAD+ oxidoreductase, EC 1.2.1.3
   2 H2O + NAD + Glucurone => NADH + 3 H+ + D-Glucarate  (cytosol)

4. rxn07486, EC 2.7.1.69
   L-Ascorbate + H+ + Protein N-pros-phosphohistidine => Protein histidine + L-Ascorbate 6-phosphate  (cytosol)

5. rxn07489, EC 3.1.3.-
   H2O + L-Galactose 1-phosphate => Phosphate + H+ + L-Galactose  (cytosol)

6. UDP-glucuronate glucuronohydrolase, EC 2.4.1.17, 3.2.1.-
   H2O + UDPglucuronate => UDP + Glucuronate  (cytosol)

Subsystem: Ascorbate and aldarate metabolism